Streptomycin biosynthesis in an organism or community that the file does not name
Subsystem of GFM_TBhypometabat3219_SEED_model (celawson87/reverseEcology), a genome-scale metabolic model of an organism or community that the file does not name. It holds 4 reactions and 4 genes.
The model file names no subsystems; reactions are grouped by the subsystem or pathway that their identifiers have in BiGG, VMH, KEGG or MetaCyc, so a group may be only a fragment of its pathway.

1. dTTP:alpha-D-glucose-1-phosphate thymidylyltransferase (rxn01675_c0), EC 2.7.7.33
   TTP + Glucose-1-phosphate <-> dTDPglucose + PPi  (cytosol_0)
   Genes: kb|g.234901.CDS.9

2. dTDPglucose 4,6-hydro-lyase (rxn01997_c0), EC 4.2.1.46
   dTDPglucose -> dTDP-4-oxo-6-deoxy-D-glucose + H2O  (cytosol_0)
   Genes: kb|g.234901.CDS.10

3. dTDP-4-dehydro-6-deoxy-D-glucose 3,5-epimerase (rxn02000_c0), EC 5.1.3.13
   dTDP-4-oxo-6-deoxy-D-glucose <-> dTDP-4-oxo-L-rhamnose  (cytosol_0)
   Genes: kb|g.234901.CDS.11

4. dTDP-6-deoxy-L-mannose:NADP+ 4-oxidoreductase (rxn02003_c0), EC 1.1.1.133
   NADP + dTDP-rhamnose <-> dTDP-4-oxo-L-rhamnose + H+ + NADPH  (cytosol_0)
   Genes: kb|g.234901.CDS.467

Genes: kb|g.234901.CDS.9, kb|g.234901.CDS.10, kb|g.234901.CDS.11, kb|g.234901.CDS.467